One subsystem of AGORA 1.03 Bacillus thuringiensis serovar thuringiensis str. T01001, a genome-scale metabolic model of Bacillus thuringiensis serovar thuringiensis str. T01001: 3 reactions and 4 genes.

1. galactarate dehydratase, EC 4.2.1.42
   D-Galactarate -> 5-Dehydro-4-deoxy-D-glucarate + H2O  (cytosol)
   Genes: g.2101.peg.816 or g.2101.peg.3340 or g.2101.peg.2062

2. L-gulono-1,4-lactone oxidase (EC 1.1.3.8)
   L-ascorbate + H+ <-> L-xylo-Hexulonolactone  (cytosol)
   Genes: g.2101.peg.1196

3. L-gulono-1,4-lactone oxidase (EC 1.1.3.8)
   L-gulono-1,4-lactone + O2 -> Hydrogen peroxide + L-xylo-Hexulonolactone  (cytosol)
   Genes: g.2101.peg.1196

Genes: g.2101.peg.816, g.2101.peg.3340, g.2101.peg.2062, g.2101.peg.1196

Subsystem: Ascorbate and aldarate metabolism